One subsystem of EMBL GEMs Atlantibacter hermannii NBRC 105704, a genome-scale metabolic model of Atlantibacter hermannii NBRC 105704: 15 reactions and 17 genes.
The model file names no subsystems; reactions are grouped by the subsystem or pathway that their identifiers have in BiGG, VMH, KEGG or MetaCyc, so a group may be only a fragment of its pathway.

1. 4-(2-Aminoethyl)-1,2-benzenediol:oxygen oxidoreductase(deaminating)(flavin-containing), EC 1.4.99.4
   Dopamine + H2O + O2 → 3,4-Dihydroxyphenylacetaldehyde + Hydrogen peroxide + Ammonium  (periplasm)

2. Allantoinase, EC 3.5.2.5
   Allantoin + H2O → Allantoate + H+  (cytosol)
   Genes: I6G45_RS18000 [WP_002437455_1]

3. Carbamate kinase, EC 2.7.2.2
   ATP + CO2 + Ammonium ⇌ ADP + Carbamoyl phosphate + 2 H+  (cytosol)
   Genes: arcC [WP_002434511_1] or I6G45_RS19750 [WP_002435282_1]

4. Cyanate aminohydrolase, EC 4.2.1.104
   Cyanate + 3 H+ + Bicarbonate → 2 CO2 + Ammonium  (cytosol)

5. NADH:flavorubredoxin oxidoreductase, EC 1.7.1.14
   H+ + NADH + 2 Nitric oxide → H2O + Nitrous oxide + NAD+  (cytosol)
   Genes: norW [WP_002436272_1] and norV [WP_002436273_1]

6. Nitrate reductase (Ubiquinol-8)
   Ubiquinol-8 [cytosol] + Nitrate [periplasm] → Ubiquinone-8 [cytosol] + H2O [periplasm] + Nitrite [periplasm]
   Genes: napC [WP_002463606_1] and napB [WP_002463607_1] and napH [WP_002463608_1] and WP_002463609.1 and napA [WP_002463610_1]

7. Nitrite Reductase (Ubiquinole-8, periplasm)
   3 Ubiquinol-8 [cytosol] + 2 H+ [periplasm] + Nitrite [periplasm] → 3 Ubiquinone-8 [cytosol] + 2 H2O [periplasm] + Ammonium [periplasm]
   Genes: nrfA [WP_002435476_1] and nrfB [WP_002435480_1] and nrfC [WP_002435481_1] and nrfD [WP_002435482_1]

8. Nitrite Reductase (Menaquinole-8, periplasm)
   3 Menaquinol 8 [cytosol] + 2 H+ [periplasm] + Nitrite [periplasm] → 3 Menaquinone 8 [cytosol] + 2 H2O [periplasm] + Ammonium [periplasm]
   Genes: nrfA [WP_002435476_1] and nrfB [WP_002435480_1] and nrfC [WP_002435481_1] and nrfD [WP_002435482_1]

9. Nitrate reductase (Menaquinol-8) (periplasm), EC 1.7.99.4
   Menaquinol 8 [cytosol] + Nitrate [periplasm] → Menaquinone 8 [cytosol] + H2O [periplasm] + Nitrite [periplasm]
   Genes: napC [WP_002463606_1] and napB [WP_002463607_1] and napA [WP_002463610_1]

10. Nitric oxide dioxygenase, EC 1.14.12.17
   NADH + 2 Nitric oxide + 2 O2 → H+ + NAD+ + 2 Nitrate  (cytosol)
   Genes: hmpA [WP_002435849_1] or hmpA [WP_002463709_1]

11. Ferredoxin-nitrate reductase, EC 1.7.7.2
   2 H+ + Nitrate + 2 Reduced ferredoxin → H2O + Nitrite + 2 Oxidized ferredoxin  (cytosol)
   Genes: WP_040460179.1

12. Nitric oxide dioxygenase, EC 1.14.12.17
   NADPH + 2 Nitric oxide + 2 O2 → H+ + NADP+ + 2 Nitrate  (cytosol)
   Genes: hmpA [WP_002435849_1] or hmpA [WP_002463709_1]

13. Phenethylamine oxidase, EC 1.4.3.6
   H2O + O2 + Phenethylamine → Hydrogen peroxide + Ammonium + Phenylacetaldehyde  (periplasm)

14. Tyramine:oxygen oxidoreductase(deaminating)(flavin-containing) (periplasm), EC 1.4.99.4
   H2O + O2 + Tyramine → 4-Hydroxyphenylacetaldehyde + Hydrogen peroxide + Ammonium  (periplasm)

15. Ureidoglycolate hydrolase, EC 3.5.3.19
   2 H+ + H2O + (-)-Ureidoglycolate → CO2 + Glyoxylate + 2 Ammonium  (cytosol)
   Genes: I6G45_RS16040 [WP_002438571_1]

Genes: I6G45_RS18000, arcC, I6G45_RS19750, WP_040460179.1, norW, norV, napC, napB, napH, WP_002463609.1, napA, hmpA, nrfA, nrfB, nrfC, nrfD, I6G45_RS16040

Subsystem: Nitrogen metabolism